A KEGG organism pathway
Organism: Candidatus Brocadia sp. Ega_18-Q3-R5-49_MAXAC.112v2 (Prokaryotes > Bacteria > Planctomycetota > Brocadia) (part 3 of 5)
Derived from the reference map by orthology, which does not show that the pathway is active here.

[Reaction sequence 42]
4) dUMP <=> dTMP. 5,10-Methylenetetrahydrofolate + dUMP + NADPH + H+ <=> Tetrahydrofolate + dTMP + NADP+ (R06613, EC 2.1.1.148). Catalysed by thymidylate synthase (FAD): IPI25_09300.
5) dTMP <=> dTDP. ATP + dTMP <=> ADP + dTDP (R02094, EC 2.7.4.9). Catalysed by dTMP kinase: IPI25_10135.
6) dTDP <=> dTTP. ATP + dTDP <=> ADP + dTTP (R02093, EC 2.7.4.6). Catalysed by nucleoside-diphosphate kinase: ndk.

[Reaction sequence 43 (genes listed for only part of it)]
1) D-Fructose 6-phosphate <=> D-Glucosamine 6-phosphate. L-Glutamine + D-Fructose 6-phosphate <=> L-Glutamate + D-Glucosamine 6-phosphate (R00768, EC 2.6.1.16). Catalysed by glutamine---fructose-6-phosphate transaminase (isomerizing): glmS (IPI25_13570).
2) D-Glucosamine 6-phosphate <=> alpha-D-Glucosamine 1-phosphate. Reaction R02060. No gene is listed for this step.
3) alpha-D-Glucosamine 1-phosphate <=> N-Acetyl-alpha-D-glucosamine 1-phosphate. Acetyl-CoA + alpha-D-Glucosamine 1-phosphate <=> CoA + N-Acetyl-alpha-D-glucosamine 1-phosphate (R05332, EC 2.3.1.157). Catalysed by UDP-N-acetylglucosamine diphosphorylase / glucose-1-phosphate thymidylyltransferase / UDP-N-acetylgalactosamine diphosphorylase / glucosamine-1-phosphate N-acetyltransferase / galactosamine-1-phosphate N-acetyltransferase: IPI25_07910.
4) N-Acetyl-alpha-D-glucosamine 1-phosphate <=> UDP-N-acetyl-alpha-D-glucosamine. UTP + N-Acetyl-alpha-D-glucosamine 1-phosphate <=> Diphosphate + UDP-N-acetyl-alpha-D-glucosamine (R00416, EC 2.7.7.23). Catalysed by UDP-N-acetylglucosamine/UDP-N-acetylgalactosamine diphosphorylase: IPI25_12120; UDP-N-acetylglucosamine diphosphorylase / glucose-1-phosphate thymidylyltransferase / UDP-N-acetylgalactosamine diphosphorylase / glucosamine-1-phosphate N-acetyltransferase / galactosamine-1-phosphate N-acetyltransferase: IPI25_07910.
5) UDP-N-acetyl-alpha-D-glucosamine <=> UDP-N-acetyl-3-(1-carboxyvinyl)-D-glucosamine. Phosphoenolpyruvate + UDP-N-acetyl-alpha-D-glucosamine <=> UDP-N-acetyl-3-(1-carboxyvinyl)-D-glucosamine + Orthophosphate (R00660, EC 2.5.1.7). Catalysed by UDP-N-acetylglucosamine 1-carboxyvinyltransferase: murA (IPI25_03155).
6) UDP-N-acetyl-3-(1-carboxyvinyl)-D-glucosamine <=> UDP-N-acetylmuramate. UDP-N-acetylmuramate + NAD+ <=> UDP-N-acetyl-3-(1-carboxyvinyl)-D-glucosamine + NADH + H+ (R03191, EC 1.3.1.98). Catalysed by UDP-N-acetylmuramate dehydrogenase: murB (IPI25_07765). Alternatively: UDP-N-acetylmuramate + NADP+ <=> UDP-N-acetyl-3-(1-carboxyvinyl)-D-glucosamine + NADPH + H+ (R03192, EC 1.3.1.98). Catalysed by UDP-N-acetylmuramate dehydrogenase: murB.

[Reaction sequence 44 (genes listed for only part of it)]
1) GTP <=> Formamidopyrimidine nucleoside triphosphate. GTP + H2O <=> Formamidopyrimidine nucleoside triphosphate (R00428, EC 3.5.4.16). Catalysed by GTP cyclohydrolase IA: folE (IPI25_13485).
2) Formamidopyrimidine nucleoside triphosphate <=> 2,5-Diaminopyrimidine nucleoside triphosphate. Formamidopyrimidine nucleoside triphosphate + H2O <=> 2,5-Diaminopyrimidine nucleoside triphosphate + Formate (R05046, EC 3.5.4.16). Catalysed by GTP cyclohydrolase IA: folE.
3) 2,5-Diaminopyrimidine nucleoside triphosphate <=> 2,5-Diamino-6-(5'-triphosphoryl-3',4'-trihydroxy-2'-oxopentyl)-amino-4-oxopyrimidine (R05048, EC 3.5.4.16). Catalysed by GTP cyclohydrolase IA: folE.
4) 2,5-Diamino-6-(5'-triphosphoryl-3',4'-trihydroxy-2'-oxopentyl)-amino-4-oxopyrimidine <=> 7,8-Dihydroneopterin 3'-triphosphate. 7,8-Dihydroneopterin 3'-triphosphate + H2O <=> 2,5-Diamino-6-(5'-triphosphoryl-3',4'-trihydroxy-2'-oxopentyl)-amino-4-oxopyrimidine (R04639, EC 3.5.4.16). Catalysed by GTP cyclohydrolase IA: folE.
5) 7,8-Dihydroneopterin 3'-triphosphate <=> 6-Carboxy-5,6,7,8-tetrahydropterin. 7,8-Dihydroneopterin 3'-triphosphate + H2O <=> 6-Carboxy-5,6,7,8-tetrahydropterin + Acetaldehyde + Triphosphate (R09959, EC 4.1.2.50). Catalysed by 6-pyruvoyltetrahydropterin/6-carboxytetrahydropterin synthase: queD (IPI25_12565).
6) 6-Carboxy-5,6,7,8-tetrahydropterin <=> 7-Carboxy-7-carbaguanine. 6-Carboxy-5,6,7,8-tetrahydropterin <=> 7-Carboxy-7-carbaguanine + Ammonia (R10002, EC 4.3.99.3). Catalysed by 7-carboxy-7-deazaguanine synthase: IPI25_03090.
7) 7-Carboxy-7-carbaguanine <=> 7-Cyano-7-carbaguanine. Reaction R09978. No gene is listed for this step.
8) 7-Cyano-7-carbaguanine <=> 7-Aminomethyl-7-carbaguanine. Reaction R07605. No gene is listed for this step.

[Reaction sequence 45 (genes listed for only part of it)]
1) Sulfur-carrier protein <=> Adenylyl-[sulfur-carrier protein]. Reaction R07459. No gene is listed for this step.
2) Adenylyl-[sulfur-carrier protein] <=> Thiocarboxy-[sulfur-carrier protein]. Reaction R07461. No gene is listed for this step.
3) New starting compound: L-Tyrosine <=> Iminoglycine. Reaction R10246. No gene is listed for this step.
4) 1-Deoxy-D-xylulose 5-phosphate + Iminoglycine + Thiocarboxy-[sulfur-carrier protein] <=> 2-[(2R,5Z)-2-Carboxy-4-methylthiazol-5(2H)-ylidene]ethyl phosphate. 1-Deoxy-D-xylulose 5-phosphate + Iminoglycine + Thiocarboxy-[sulfur-carrier protein] <=> 2-[(2R,5Z)-2-Carboxy-4-methylthiazol-5(2H)-ylidene]ethyl phosphate + Sulfur-carrier protein + 2 H2O (R10247, EC 2.8.1.10). Catalysed by thiazole synthase: IPI25_10635.
5) 2-[(2R,5Z)-2-Carboxy-4-methylthiazol-5(2H)-ylidene]ethyl phosphate <=> 2-(2-Carboxy-4-methylthiazol-5-yl)ethyl phosphate. Reaction R09977. No gene is listed for this step.
6) New starting compound: Aminoimidazole ribotide <=> 4-Amino-2-methyl-5-(phosphooxymethyl)pyrimidine. Aminoimidazole ribotide + S-Adenosyl-L-methionine <=> 4-Amino-2-methyl-5-(phosphooxymethyl)pyrimidine + 5'-Deoxyadenosine + L-Methionine + Formate + CO (R03472, EC 4.1.99.17). Catalysed by phosphomethylpyrimidine synthase: thiC (IPI25_00505).
7) 4-Amino-2-methyl-5-(phosphooxymethyl)pyrimidine <=> 4-Amino-5-hydroxymethyl-2-methylpyrimidine diphosphate. ATP + 4-Amino-2-methyl-5-(phosphooxymethyl)pyrimidine <=> ADP + 4-Amino-5-hydroxymethyl-2-methylpyrimidine diphosphate (R04509, EC 2.7.4.7). Catalysed by hydroxymethylpyrimidine/phosphomethylpyrimidine kinase: thiD (IPI25_00325).
8) 4-Amino-5-hydroxymethyl-2-methylpyrimidine diphosphate + 2-(2-Carboxy-4-methylthiazol-5-yl)ethyl phosphate <=> Thiamin monophosphate. 4-Amino-5-hydroxymethyl-2-methylpyrimidine diphosphate + 2-(2-Carboxy-4-methylthiazol-5-yl)ethyl phosphate <=> Thiamin monophosphate + Diphosphate + CO2 (R10712, EC 2.5.1.3). Catalysed by thiamine-phosphate pyrophosphorylase: thiE (IPI25_00945), thiE (IPI25_03785).
9) Thiamin monophosphate <=> Thiamin diphosphate. ATP + Thiamin monophosphate <=> ADP + Thiamin diphosphate (R00617, EC 2.7.4.16). Catalysed by thiamine-monophosphate kinase: thiL (IPI25_04405).

[Reaction sequence 46 (genes listed for only part of it)]
1) L-Glutamine <=> Carbamoyl phosphate. 2 ATP + L-Glutamine + HCO3- + H2O <=> 2 ADP + Orthophosphate + L-Glutamate + Carbamoyl phosphate (R00575, EC 6.3.5.5). Catalysed by carbamoyl-phosphate synthase large subunit: carB (IPI25_03915); carbamoyl-phosphate synthase small subunit: carA (IPI25_03920).
2) Carbamoyl phosphate <=> N-Carbamoyl-L-aspartate. Carbamoyl phosphate + L-Aspartate <=> Orthophosphate + N-Carbamoyl-L-aspartate (R01397, EC 2.1.3.2). Catalysed by aspartate carbamoyltransferase catalytic subunit: pyrB (IPI25_00455); aspartate carbamoyltransferase regulatory subunit: IPI25_00450.
3) N-Carbamoyl-L-aspartate <=> (S)-Dihydroorotate. (S)-Dihydroorotate + H2O <=> N-Carbamoyl-L-aspartate (R01993, EC 3.5.2.3). Catalysed by dihydroorotase: IPI25_00360.
4) (S)-Dihydroorotate <=> Orotate. (S)-Dihydroorotate + NAD+ <=> Orotate + H+ + NADH (R01869, EC 1.3.1.14). Catalysed by dihydroorotate dehydrogenase electron transfer subunit: IPI25_03055; dihydroorotate dehydrogenase (NAD+) catalytic subunit: IPI25_03060.
5) Orotate + 5-Phospho-alpha-D-ribose 1-diphosphate <=> Orotidine 5'-phosphate. Orotidine 5'-phosphate + Diphosphate <=> Orotate + 5-Phospho-alpha-D-ribose 1-diphosphate (R01870, EC 2.4.2.10). Catalysed by orotate phosphoribosyltransferase: pyrE (IPI25_10805).
6) Orotidine 5'-phosphate <=> UMP. Reaction R00965. No gene is listed for this step.

[Reaction sequence 47 (genes listed for only part of it)]
1) L-Aspartate <=> 4-Phospho-L-aspartate. Reaction R00480 (IPI25_09130), as in step 1 of reaction sequence 3.
2) 4-Phospho-L-aspartate <=> L-Aspartate 4-semialdehyde. Reaction R02291 (IPI25_14350), as in step 2 of reaction sequence 3.
3) L-Aspartate 4-semialdehyde <=> L-Homoserine. L-Homoserine + NAD+ <=> L-Aspartate 4-semialdehyde + NADH + H+ (R01773, EC 1.1.1.3). Catalysed by homoserine dehydrogenase: IPI25_00460. Alternatively: L-Homoserine + NADP+ <=> L-Aspartate 4-semialdehyde + NADPH + H+ (R01775, EC 1.1.1.3). Catalysed by homoserine dehydrogenase: IPI25_00460.
4) L-Homoserine <=> O-Succinyl-L-homoserine. Reaction R01777. No gene is listed for this step.
5) O-Succinyl-L-homoserine <=> L-Cystathionine. Reaction R03260. No gene is listed for this step.
6) From the product of step 3: L-Homoserine <=> O-Phospho-L-homoserine. Reaction R01771. No gene is listed for this step.
7) O-Phospho-L-homoserine <=> L-Cystathionine. Reaction R13363. No gene is listed for this step.
8) L-Cystathionine <=> L-Homocysteine. Reaction R01286. No gene is listed for this step.
9) L-Homocysteine <=> L-Methionine. 5-Methyltetrahydropteroyltri-L-glutamate + L-Homocysteine <=> Tetrahydropteroyltri-L-glutamate + L-Methionine (R04405, EC 2.1.1.14). Catalysed by 5-methyltetrahydropteroyltriglutamate--homocysteine methyltransferase: IPI25_14220.

[Reaction sequence 48 (genes listed for only part of it)]
1) D-Glyceraldehyde 3-phosphate + Pyruvate <=> 1-Deoxy-D-xylulose 5-phosphate. Reaction R05636. No gene is listed for this step.
2) 1-Deoxy-D-xylulose 5-phosphate <=> 2-C-Methyl-D-erythritol 4-phosphate. 2-C-Methyl-D-erythritol 4-phosphate + NADP+ <=> 1-Deoxy-D-xylulose 5-phosphate + NADPH + H+ (R05688, EC 1.1.1.267). Catalysed by 1-deoxy-D-xylulose-5-phosphate reductoisomerase: IPI25_13915.
3) 2-C-Methyl-D-erythritol 4-phosphate <=> 4-(Cytidine 5'-diphospho)-2-C-methyl-D-erythritol. 2-C-Methyl-D-erythritol 4-phosphate + CTP <=> 4-(Cytidine 5'-diphospho)-2-C-methyl-D-erythritol + Diphosphate (R05633, EC 2.7.7.60). Catalysed by 2-C-methyl-D-erythritol 4-phosphate cytidylyltransferase: ispD (IPI25_09810).
4) 4-(Cytidine 5'-diphospho)-2-C-methyl-D-erythritol <=> 2-Phospho-4-(cytidine 5'-diphospho)-2-C-methyl-D-erythritol. 4-(Cytidine 5'-diphospho)-2-C-methyl-D-erythritol + ATP <=> 2-Phospho-4-(cytidine 5'-diphospho)-2-C-methyl-D-erythritol + ADP (R05634, EC 2.7.1.148). Catalysed by 4-diphosphocytidyl-2-C-methyl-D-erythritol kinase: ispE (IPI25_11575).
5) 2-Phospho-4-(cytidine 5'-diphospho)-2-C-methyl-D-erythritol <=> 2-C-Methyl-D-erythritol 2,4-cyclodiphosphate. Reaction R05637. No gene is listed for this step.
6) 2-C-Methyl-D-erythritol 2,4-cyclodiphosphate <=> 1-Hydroxy-2-methyl-2-butenyl 4-diphosphate. 2-C-Methyl-D-erythritol 2,4-cyclodiphosphate + 2 Reduced ferredoxin <=> 1-Hydroxy-2-methyl-2-butenyl 4-diphosphate + H2O + 2 Oxidized ferredoxin (R08689, EC 1.17.7.1). Catalysed by (E)-4-hydroxy-3-methylbut-2-enyl-diphosphate synthase: ispG (IPI25_13910). Alternatively: 1-Hydroxy-2-methyl-2-butenyl 4-diphosphate + H2O + Oxidized flavodoxin <=> 2-C-Methyl-D-erythritol 2,4-cyclodiphosphate + Reduced flavodoxin (R10859, EC 1.17.7.3). Catalysed by (E)-4-hydroxy-3-methylbut-2-enyl-diphosphate synthase: ispG.
7) 1-Hydroxy-2-methyl-2-butenyl 4-diphosphate <=> Isopentenyl diphosphate. Reaction R05884. No gene is listed for this step.
8) Isopentenyl diphosphate <=> Dimethylallyl diphosphate. Reaction R01123. No gene is listed for this step.

[Reaction sequence 49 (genes listed for only part of it)]
1) Chorismate <=> 3-[(1-Carboxyvinyl)oxy]benzoate. Chorismate <=> 3-[(1-Carboxyvinyl)oxy]benzoate + H2O (R10666, EC 4.2.1.151). Catalysed by chorismate dehydratase: IPI25_05505.
2) 3-[(1-Carboxyvinyl)oxy]benzoate <=> 6-Amino-6-deoxyfutalosine. Reaction R10667. No gene is listed for this step.
3) 6-Amino-6-deoxyfutalosine <=> Futalosine. 6-Amino-6-deoxyfutalosine + H2O <=> Futalosine + Ammonia (R10695, EC 3.5.4.40). Catalysed by aminodeoxyfutalosine deaminase: IPI25_09205.
4) Futalosine <=> Dehypoxanthine futalosine. Futalosine + H2O <=> Dehypoxanthine futalosine + Hypoxanthine (R08587, EC 3.2.2.26). Catalysed by futalosine hydrolase: mqnB (IPI25_08950).
5) Dehypoxanthine futalosine <=> Cyclic dehypoxanthine futalosine. Dehypoxanthine futalosine + S-Adenosyl-L-methionine <=> Cyclic dehypoxanthine futalosine + 5'-Deoxyadenosine + L-Methionine (R08588, EC 1.21.98.1). Catalysed by cyclic dehypoxanthinyl futalosine synthase: mqnC (IPI25_05500).
6) Cyclic dehypoxanthine futalosine <=> 1,4-Dihydroxy-6-naphthoate. Cyclic dehypoxanthine futalosine <=> 1,4-Dihydroxy-6-naphthoate + Glycerone (R08589, EC 4.1.99.29). Catalysed by 5,8-dihydroxy-2-naphthoate synthase: IPI25_08955.

[Reaction sequence 50 (genes listed for only part of it)]
1) Sedoheptulose 7-phosphate <=> D-glycero-beta-D-manno-Heptose 7-phosphate (R05645, EC 5.3.1.28). Catalysed by D-sedoheptulose 7-phosphate isomerase: IPI25_05390.
2) D-glycero-beta-D-manno-Heptose 7-phosphate <=> D-glycero-beta-D-manno-Heptose 1,7-bisphosphate. ATP + D-glycero-beta-D-manno-Heptose 7-phosphate <=> ADP + D-glycero-beta-D-manno-Heptose 1,7-bisphosphate (R05646, EC 2.7.1.167). Catalysed by D-glycero-beta-D-manno-heptose-7-phosphate kinase: IPI25_05380.
3) D-glycero-beta-D-manno-Heptose 1,7-bisphosphate <=> D-glycero-beta-D-manno-Heptose 1-phosphate. D-glycero-beta-D-manno-Heptose 1,7-bisphosphate + H2O <=> D-glycero-beta-D-manno-Heptose 1-phosphate + Orthophosphate (R05647, EC 3.1.3.82). Catalysed by D-glycero-D-manno-heptose 1,7-bisphosphate phosphatase: IPI25_05395.
4) D-glycero-beta-D-manno-Heptose 1-phosphate <=> ADP-D-glycero-beta-D-manno-heptose. ATP + D-glycero-beta-D-manno-Heptose 1-phosphate <=> Diphosphate + ADP-D-glycero-beta-D-manno-heptose (R05644, EC 2.7.7.70). Catalysed by D-glycero-beta-D-manno-heptose 1-phosphate adenylyltransferase: rfaE2 (IPI25_05385).
5) ADP-D-glycero-beta-D-manno-heptose <=> ADP-L-glycero-beta-D-manno-heptose. Reaction R05176. No gene is listed for this step.

[Reaction sequence 51 (genes listed for only part of it)]
1) L-Aspartate <=> Iminoaspartate. L-Aspartate + Oxygen <=> Iminoaspartate + Hydrogen peroxide (R00481, EC 1.4.3.16). Catalysed by L-aspartate oxidase: nadB (IPI25_11240).
2) Iminoaspartate <=> Quinolinate. Quinolinate + 2 H2O + Orthophosphate <=> Iminoaspartate + Glycerone phosphate (R04292, EC 2.5.1.72). Catalysed by quinolinate synthase: nadA (IPI25_08880).
3) Quinolinate <=> Nicotinate D-ribonucleotide. Reaction R03348. No gene is listed for this step.
4) Nicotinate D-ribonucleotide <=> Deamino-NAD+. ATP + Nicotinate D-ribonucleotide <=> Diphosphate + Deamino-NAD+ (R03005, EC 2.7.7.18). Catalysed by nicotinate-nucleotide adenylyltransferase: IPI25_06845.
5) Deamino-NAD+ <=> NAD+. ATP + Deamino-NAD+ + L-Glutamine + H2O <=> AMP + Diphosphate + NAD+ + L-Glutamate (R00257, EC 6.3.5.1). Catalysed by NAD+ synthase (glutamine-hydrolysing): IPI25_11520.

[Reaction sequence 52]
1) Glycine + Lipoylprotein <=> [Protein]-S8-aminomethyldihydrolipoyllysine + CO2 (R03425, EC 1.4.4.2). Catalysed by glycine cleavage system P protein (glycine dehydrogenase) subunit 1: gcvPA (IPI25_03910).
2) [Protein]-S8-aminomethyldihydrolipoyllysine + Tetrahydrofolate <=> Dihydrolipoylprotein + 5,10-Methylenetetrahydrofolate + Ammonia (R04125, EC 2.1.2.10). Catalysed by glycine cleavage system T protein (aminomethyltransferase): gcvT (IPI25_08800).
3) Dihydrolipoylprotein <=> Lipoylprotein. Dihydrolipoylprotein + NAD+ <=> Lipoylprotein + NADH + H+ (R03815, EC 1.8.1.4). Catalysed by dihydrolipoyl dehydrogenase: IPI25_05765.
4) From the substrate of step 2: Glycine + Tetrahydrofolate <=> Ammonia + 5,10-Methylenetetrahydrofolate. Glycine + Tetrahydrofolate + NAD+ <=> 5,10-Methylenetetrahydrofolate + Ammonia + CO2 + NADH + H+ (R01221, EC 1.4.1.27). Catalysed by glycine cleavage system P protein (glycine dehydrogenase) subunit 1: gcvPA; dihydrolipoyl dehydrogenase: IPI25_05765; glycine cleavage system T protein (aminomethyltransferase): gcvT; glycine cleavage system H protein: gcvH (IPI25_08805), IPI25_10775.

[Reaction sequence 53 (genes listed for only part of it)]
1) GTP <=> (8S)-3',8-Cyclo-7,8-dihydroguanosine 5'-triphosphate. GTP + S-Adenosyl-L-methionine + Reduced acceptor <=> (8S)-3',8-Cyclo-7,8-dihydroguanosine 5'-triphosphate + 5'-Deoxyadenosine + L-Methionine + Acceptor (R09394, EC 4.1.99.22). Catalysed by GTP 3',8-cyclase: moaA (IPI25_10985).
2) (8S)-3',8-Cyclo-7,8-dihydroguanosine 5'-triphosphate <=> Precursor Z. (8S)-3',8-Cyclo-7,8-dihydroguanosine 5'-triphosphate + H2O <=> Precursor Z + Diphosphate (R11372, EC 4.6.1.17). Catalysed by cyclic pyranopterin monophosphate synthase: moaC (IPI25_10755).
3) Precursor Z <=> Molybdopterin. Reaction R09395. No gene is listed for this step.
4) Molybdopterin <=> Adenylated molybdopterin. ATP + Molybdopterin <=> Diphosphate + Adenylated molybdopterin (R09726, EC 2.7.7.75). Catalysed by molybdopterin adenylyltransferase: IPI25_13790.
5) Adenylated molybdopterin <=> Molybdoenzyme molybdenum cofactor. Adenylated molybdopterin + Molybdate <=> Molybdoenzyme molybdenum cofactor + AMP + H2O (R09735, EC 2.10.1.1). Catalysed by molybdopterin molybdotransferase: IPI25_13060.

[Reaction sequence 54 (genes listed for only part of it)]
1) AMP <=> IMP. Reaction R00181. No gene is listed for this step.
2) IMP <=> Inosine. IMP + H2O <=> Inosine + Orthophosphate (R01126, EC 3.1.3.5). Catalysed by 5'/3'-nucleotidase: surE (IPI25_04410).
3) From the substrate of step 1: AMP <=> Adenosine. AMP + H2O <=> Adenosine + Orthophosphate (R00183, EC 3.1.3.5). Catalysed by 5'/3'-nucleotidase: surE.
4) Adenosine <=> Inosine. Adenosine + H2O <=> Inosine + Ammonia (R01560, EC 3.5.4.4). Catalysed by purine-nucleoside/S-methyl-5'-thioadenosine phosphorylase / adenosine deaminase: pgeF (IPI25_00580).
5) Inosine <=> Hypoxanthine. Inosine + Orthophosphate <=> Hypoxanthine + alpha-D-Ribose 1-phosphate (R01863, EC 2.4.2.1). Catalysed by purine-nucleoside/S-methyl-5'-thioadenosine phosphorylase / adenosine deaminase: pgeF.
6) Hypoxanthine <=> Xanthine. Reaction R01768 or R01769. No gene is listed for this step.
7) Xanthine <=> Urate. Reaction R02103 or R02107. No gene is listed for this step.

[Reaction sequence 55]
1) Chorismate <=> Prephenate (R01715, EC 5.4.99.5). Catalysed by chorismate mutase / prephenate dehydratase: pheA (IPI25_01900).
2) Prephenate <=> 3-(4-Hydroxyphenyl)pyruvate. Prephenate + NAD+ <=> 3-(4-Hydroxyphenyl)pyruvate + CO2 + NADH + H+ (R01728, EC 1.3.1.12). Catalysed by prephenate dehydrogenase: IPI25_09970.
3) 3-(4-Hydroxyphenyl)pyruvate <=> L-Tyrosine. L-Tyrosine + 2-Oxoglutarate <=> 3-(4-Hydroxyphenyl)pyruvate + L-Glutamate (R00734, EC 2.6.1.1, 2.6.1.9). Catalysed by aspartate aminotransferase: IPI25_06955, IPI25_12640; histidinol-phosphate aminotransferase: hisC.

[Reaction sequence 56]
1) Dimethylallyl diphosphate + Isopentenyl diphosphate <=> Geranyl diphosphate. Dimethylallyl diphosphate + Isopentenyl diphosphate <=> Diphosphate + Geranyl diphosphate (R01658, EC 2.5.1.1). Catalysed by geranylgeranyl diphosphate synthase, type I: IPI25_04715.
2) Geranyl diphosphate + Isopentenyl diphosphate <=> trans,trans-Farnesyl diphosphate. Geranyl diphosphate + Isopentenyl diphosphate <=> Diphosphate + trans,trans-Farnesyl diphosphate (R02003, EC 2.5.1.10). Catalysed by geranylgeranyl diphosphate synthase, type I: IPI25_04715.
3) trans,trans-Farnesyl diphosphate + Isopentenyl diphosphate <=> Geranylgeranyl diphosphate. trans,trans-Farnesyl diphosphate + Isopentenyl diphosphate <=> Diphosphate + Geranylgeranyl diphosphate (R02061, EC 2.5.1.29). Catalysed by geranylgeranyl diphosphate synthase, type I: IPI25_04715.

[Reaction sequence 57 (genes listed for only part of it)]
1) L-Methionine <=> S-Adenosyl-L-methionine. Orthophosphate + Diphosphate + S-Adenosyl-L-methionine <=> ATP + L-Methionine + H2O (R00177, EC 2.5.1.6). Catalysed by S-adenosylmethionine synthetase: IPI25_10510, IPI25_11105.
2) S-Adenosyl-L-methionine <=> S-Adenosyl-L-homocysteine. S-Adenosyl-L-methionine + DNA cytosine <=> S-Adenosyl-L-homocysteine + 5-Methylcytosine in DNA (R04858, EC 2.1.1.37). Catalysed by DNA (cytosine-5)-methyltransferase 1: IPI25_04805, dcm (IPI25_09565).
3) S-Adenosyl-L-homocysteine <=> L-Homocysteine. S-Adenosyl-L-homocysteine + H2O <=> Adenosine + L-Homocysteine (R00192, EC 3.13.2.1). Catalysed by adenosylhomocysteinase: IPI25_11100.
4) L-Serine + L-Homocysteine <=> L-Cystathionine. Reaction R01290. No gene is listed for this step.

[Reaction sequence 58 (genes listed for only part of it)]
1) IMP <=> Xanthosine 5'-phosphate. IMP + NAD+ + H2O <=> Xanthosine 5'-phosphate + NADH + H+ (R01130, EC 1.1.1.205). Catalysed by IMP dehydrogenase: guaB (IPI25_04395).
2) Xanthosine 5'-phosphate <=> GMP. Reaction R01230 or R01231. No gene is listed for this step.
3) GMP <=> GDP. ATP + GMP <=> ADP + GDP (R00332, EC 2.7.4.8). Catalysed by guanylate kinase: gmk (IPI25_01920).
4) GDP <=> GTP. ATP + GDP <=> ADP + GTP (R00330, EC 2.7.4.6). Catalysed by nucleoside-diphosphate kinase: ndk.

[Reaction sequence 59 (genes listed for only part of it)]
1) L-Valine <=> 3-Methyl-2-oxobutanoic acid. Reaction R01214 (ilvE, pabC), as in step 5 of reaction sequence 2.
2) 3-Methyl-2-oxobutanoic acid <=> 2-Dehydropantoate. Reaction R01226. No gene is listed for this step.
3) 2-Dehydropantoate <=> (R)-Pantoate. Reaction R02472. No gene is listed for this step.
4) New starting compound: L-Aspartate <=> beta-Alanine. L-Aspartate <=> beta-Alanine + CO2 (R00489, EC 4.1.1.11). Catalysed by aspartate 1-decarboxylase: IPI25_03280.
5) (R)-Pantoate + beta-Alanine <=> Pantothenate. ATP + (R)-Pantoate + beta-Alanine <=> AMP + Diphosphate + Pantothenate (R02473, EC 6.3.2.1). Catalysed by pantoate--beta-alanine ligase: IPI25_00445.

[Reaction sequence 60 (genes listed for only part of it)]
1) Pantothenate <=> D-4'-Phosphopantothenate. ATP + Pantothenate <=> ADP + D-4'-Phosphopantothenate (R03018, EC 2.7.1.33). Catalysed by type III pantothenate kinase: IPI25_12240.
2) D-4'-Phosphopantothenate <=> (R)-4'-Phosphopantothenoyl-L-cysteine. CTP + D-4'-Phosphopantothenate + L-Cysteine <=> CMP + Diphosphate + (R)-4'-Phosphopantothenoyl-L-cysteine (R04231, EC 6.3.2.5). Catalysed by phosphopantothenate---cysteine ligase (CTP): IPI25_11420.
3) (R)-4'-Phosphopantothenoyl-L-cysteine <=> Pantetheine 4'-phosphate. Reaction R03269. No gene is listed for this step.
4) Pantetheine 4'-phosphate <=> Dephospho-CoA. ATP + Pantetheine 4'-phosphate <=> Diphosphate + Dephospho-CoA (R03035, EC 2.7.7.3). Catalysed by pantetheine-phosphate adenylyltransferase: coaD (IPI25_10715).
5) Dephospho-CoA <=> CoA. ATP + Dephospho-CoA <=> ADP + CoA (R00130, EC 2.7.1.24). Catalysed by dephospho-CoA kinase: IPI25_07290.

[Reaction sequence 61 (genes listed for only part of it)]
1) Pimeloyl-[acyl-carrier protein] <=> 8-Amino-7-oxononanoate. Reaction R10124. No gene is listed for this step.
2) New starting compound: Pimeloyl-CoA <=> 8-Amino-7-oxononanoate. Reaction R03210. No gene is listed for this step.
3) 8-Amino-7-oxononanoate <=> 7,8-Diaminononanoate. S-Adenosyl-L-methionine + 8-Amino-7-oxononanoate <=> S-Adenosyl-4-methylthio-2-oxobutanoate + 7,8-Diaminononanoate (R03231, EC 2.6.1.62). Catalysed by adenosylmethionine---8-amino-7-oxononanoate aminotransferase: bioA (IPI25_03660).
4) 7,8-Diaminononanoate <=> Dethiobiotin. ATP + 7,8-Diaminononanoate + CO2 <=> ADP + Orthophosphate + Dethiobiotin (R03182, EC 6.3.3.3). Catalysed by dethiobiotin synthetase: bioD (IPI25_07415).
5) Dethiobiotin <=> Biotin. Dethiobiotin + Sulfur donor + 2 S-Adenosyl-L-methionine + 2 e- + 2 H+ <=> Biotin + 2 L-Methionine + 2 5'-Deoxyadenosine (R01078, EC 2.8.1.6). Catalysed by biotin synthase: bioB (IPI25_05165).

[Reaction sequence 62]
1) Phosphoenolpyruvate <=> Oxaloacetate. Reaction R00345 (IPI25_06985), as in step 1 of reaction sequence 25.
2) Oxaloacetate <=> L-Aspartate. L-Aspartate + 2-Oxoglutarate <=> Oxaloacetate + L-Glutamate (R00355, EC 2.6.1.1). Catalysed by aspartate aminotransferase: IPI25_06955, IPI25_12640.
3) L-Aspartate <=> Oxaloacetate. Reaction R00355 (IPI25_06955, IPI25_12640), as in step 2 of reaction sequence 62.
4) Oxaloacetate <=> Phosphoenolpyruvate. ATP + Oxaloacetate <=> ADP + Phosphoenolpyruvate + CO2 (R00341, EC 4.1.1.49). Catalysed by phosphoenolpyruvate carboxykinase (ATP): IPI25_02085.

[Reaction sequence 63 (genes listed for only part of it)]
1) Pyruvate <=> (R)-2-Methylmalate. Reaction R07399. No gene is listed for this step.
2) (R)-2-Methylmalate <=> 2-Methylmaleate. (R)-2-Methylmalate <=> 2-Methylmaleate + H2O (R03896, EC 4.2.1.35). Catalysed by 3-isopropylmalate/(R)-2-methylmalate dehydratase large subunit: leuC; 3-isopropylmalate/(R)-2-methylmalate dehydratase small subunit: IPI25_12295.
3) 2-Methylmaleate <=> D-erythro-3-Methylmalate. 2-Methylmaleate + H2O <=> D-erythro-3-Methylmalate (R03898, EC 4.2.1.35). Catalysed by 3-isopropylmalate/(R)-2-methylmalate dehydratase large subunit: leuC; 3-isopropylmalate/(R)-2-methylmalate dehydratase small subunit: IPI25_12295.
4) D-erythro-3-Methylmalate <=> 2-Oxobutanoate. 2-Oxobutanoate + CO2 + NADH + H+ <=> D-erythro-3-Methylmalate + NAD+ (R00994, EC 1.1.1.85). Catalysed by 3-isopropylmalate dehydrogenase: leuB.

[Reaction sequence 64]
1) Nitrate <=> Nitrite. Nitrite + Acceptor + H2O <=> Nitrate + Reduced acceptor (R00798, EC 1.7.99.-). Catalysed by nitrate reductase / nitrite oxidoreductase, alpha subunit: IPI25_03300, IPI25_13900; nitrate reductase / nitrite oxidoreductase, beta subunit: IPI25_03295, IPI25_11625. Alternatively: Nitrate + Hydroquinone <=> Nitrite + Quinone + H2O (R09497, EC 1.7.5.1). Catalysed by nitrate reductase / nitrite oxidoreductase, alpha subunit: IPI25_03300, IPI25_13900; nitrate reductase / nitrite oxidoreductase, beta subunit: IPI25_03295, IPI25_11625.
2) Nitrite <=> Ammonia. Ammonia + 2 H2O + 6 Ferricytochrome c <=> Nitrite + 6 Ferrocytochrome c + 6 H+ (R05712, EC 1.7.2.2). Catalysed by nitrite reductase (cytochrome c-552): IPI25_01405; cytochrome c nitrite reductase small subunit: nrfH (IPI25_01400).

[Reaction sequence 65 (genes listed for only part of it)]
1) 5-(2-Hydroxyethyl)-4-methylthiazole <=> 4-Methyl-5-(2-phosphooxyethyl)thiazole. Reaction R04448. No gene is listed for this step.
2) New starting compound: 4-Amino-5-hydroxymethyl-2-methylpyrimidine <=> 4-Amino-2-methyl-5-(phosphooxymethyl)pyrimidine. ATP + 4-Amino-5-hydroxymethyl-2-methylpyrimidine <=> ADP + 4-Amino-2-methyl-5-(phosphooxymethyl)pyrimidine (R03471, EC 2.7.1.49). Catalysed by hydroxymethylpyrimidine/phosphomethylpyrimidine kinase: thiD.
3) 4-Amino-2-methyl-5-(phosphooxymethyl)pyrimidine <=> 4-Amino-5-hydroxymethyl-2-methylpyrimidine diphosphate. Reaction R04509 (thiD), as in step 7 of reaction sequence 45.
4) 4-Amino-5-hydroxymethyl-2-methylpyrimidine diphosphate + 4-Methyl-5-(2-phosphooxyethyl)thiazole <=> Thiamin monophosphate. 4-Amino-5-hydroxymethyl-2-methylpyrimidine diphosphate + 4-Methyl-5-(2-phosphooxyethyl)thiazole <=> Diphosphate + Thiamin monophosphate (R03223, EC 2.5.1.3). Catalysed by thiamine-phosphate pyrophosphorylase: thiE.

[Reaction sequence 66 (genes listed for only part of it)]
1) D-Fructose 6-phosphate <=> D-Glucosamine 6-phosphate. Reaction R00768 (glmS), as in step 1 of reaction sequence 43.
2) D-Glucosamine 6-phosphate <=> D-Galactosamine 6-phosphate. Reaction R12220. No gene is listed for this step.
3) D-Galactosamine 6-phosphate <=> alpha-D-Galactosamine 1-phosphate. Reaction R12221. No gene is listed for this step.
4) alpha-D-Galactosamine 1-phosphate <=> N-Acetyl-alpha-D-galactosamine 1-phosphate. Acetyl-CoA + alpha-D-Galactosamine 1-phosphate <=> CoA + N-Acetyl-alpha-D-galactosamine 1-phosphate (R12242, EC 2.3.1.276). Catalysed by UDP-N-acetylglucosamine diphosphorylase / glucose-1-phosphate thymidylyltransferase / UDP-N-acetylgalactosamine diphosphorylase / glucosamine-1-phosphate N-acetyltransferase / galactosamine-1-phosphate N-acetyltransferase: IPI25_07910.
5) N-Acetyl-alpha-D-galactosamine 1-phosphate <=> UDP-N-acetyl-D-galactosamine. UTP + N-Acetyl-alpha-D-galactosamine 1-phosphate <=> Diphosphate + UDP-N-acetyl-D-galactosamine (R10183, EC 2.7.7.83). Catalysed by UDP-N-acetylglucosamine/UDP-N-acetylgalactosamine diphosphorylase: IPI25_12120; UDP-N-acetylglucosamine diphosphorylase / glucose-1-phosphate thymidylyltransferase / UDP-N-acetylgalactosamine diphosphorylase / glucosamine-1-phosphate N-acetyltransferase / galactosamine-1-phosphate N-acetyltransferase: IPI25_07910.

[Reaction sequence 67 (genes listed for only part of it)]
1) 3-Phospho-D-glycerate <=> 3-Phosphonooxypyruvate. 3-Phospho-D-glycerate + NAD+ <=> 3-Phosphonooxypyruvate + NADH + H+ (R01513, EC 1.1.1.95). Catalysed by D-3-phosphoglycerate dehydrogenase / 2-oxoglutarate reductase: IPI25_12805.
2) 3-Phosphonooxypyruvate <=> O-Phospho-L-serine. Reaction R04173. No gene is listed for this step.
3) O-Phospho-L-serine <=> L-Serine. O-Phospho-L-serine + H2O <=> L-Serine + Orthophosphate (R00582, EC 3.1.3.3). Catalysed by phosphoserine phosphatase: IPI25_07140.

[Reaction sequence 68 (genes listed for only part of it)]
1) GMP <=> Guanosine. GMP + H2O <=> Guanosine + Orthophosphate (R01227, EC 3.1.3.5). Catalysed by 5'/3'-nucleotidase: surE.
2) Guanosine <=> Guanine. Guanosine + Orthophosphate <=> Guanine + alpha-D-Ribose 1-phosphate (R02147, EC 2.4.2.1). Catalysed by purine-nucleoside/S-methyl-5'-thioadenosine phosphorylase / adenosine deaminase: pgeF.
3) Guanine <=> Xanthine. Reaction R01676. No gene is listed for this step.
4) Xanthine <=> Urate. Reaction R02103 or R02107. No gene is listed for this step.

[Reaction sequence 69 (genes listed for only part of it)]
1) Sedoheptulose 7-phosphate <=> D-glycero-alpha-D-manno-Heptose 7-phosphate (R09769, EC 5.3.1.28). Catalysed by D-sedoheptulose 7-phosphate isomerase: IPI25_05390.
2) D-glycero-alpha-D-manno-Heptose 7-phosphate <=> D-glycero-alpha-D-manno-Heptose 1,7-bisphosphate. Reaction R09770. No gene is listed for this step.
3) D-glycero-alpha-D-manno-Heptose 1,7-bisphosphate <=> D-glycero-alpha-D-manno-Heptose 1-phosphate. D-glycero-alpha-D-manno-Heptose 1,7-bisphosphate + H2O <=> D-glycero-alpha-D-manno-Heptose 1-phosphate + Orthophosphate (R09771, EC 3.1.3.83). Catalysed by D-glycero-D-manno-heptose 1,7-bisphosphate phosphatase: IPI25_05395.
4) D-glycero-alpha-D-manno-Heptose 1-phosphate <=> GDP-D-glycero-alpha-D-manno-heptose. Reaction R09772. No gene is listed for this step.

[Further reactions]
Acetoacetyl-[acp] <=> (3R)-3-Hydroxybutanoyl-[acyl-carrier protein]. (3R)-3-Hydroxybutanoyl-[acyl-carrier protein] + NADP+ <=> Acetoacetyl-[acp] + NADPH + H+ (R04533, EC 1.1.1.100). Catalysed by 3-oxoacyl-[acyl-carrier protein] reductase: fabG.
(3R)-3-Hydroxybutanoyl-[acyl-carrier protein] <=> But-2-enoyl-[acyl-carrier protein]. (3R)-3-Hydroxybutanoyl-[acyl-carrier protein] <=> But-2-enoyl-[acyl-carrier protein] + H2O (R04428, EC 4.2.1.59). Catalysed by 3-hydroxyacyl-[acyl-carrier-protein] dehydratase: IPI25_05745, fabZ.
Butyryl-[acp] + Malonyl-[acyl-carrier protein] <=> 3-Oxohexanoyl-[acp]. Butyryl-[acp] + Malonyl-[acyl-carrier protein] <=> 3-Oxohexanoyl-[acp] + CO2 + Acyl-carrier protein (R04952, EC 2.3.1.179). Catalysed by 3-oxoacyl-[acyl-carrier-protein] synthase II: IPI25_05780, IPI25_05790, IPI25_06785, IPI25_09220, IPI25_09225, fabF.
3-Oxohexanoyl-[acp] <=> (3R)-3-Hydroxyhexanoyl-[acyl-carrier protein]. (3R)-3-Hydroxyhexanoyl-[acyl-carrier protein] + NADP+ <=> 3-Oxohexanoyl-[acp] + NADPH + H+ (R04953, EC 1.1.1.100). Catalysed by 3-oxoacyl-[acyl-carrier protein] reductase: fabG.
(3R)-3-Hydroxyhexanoyl-[acyl-carrier protein] <=> trans-Hex-2-enoyl-[acp]. (3R)-3-Hydroxyhexanoyl-[acyl-carrier protein] <=> trans-Hex-2-enoyl-[acp] + H2O (R04954, EC 4.2.1.59). Catalysed by 3-hydroxyacyl-[acyl-carrier-protein] dehydratase: IPI25_05745, fabZ.

The pathway described above: Metabolic pathways - Candidatus Brocadia sp. Ega_18-Q3-R5-49_MAXAC.112v2
KEGG pathway broc01100
